One subsystem of all_models_refined (auz107/DS_Lab), a genome-scale metabolic model of Mus musculus: 13 reactions and 24 genes.

1. Dihydroxyacetone phosphate acyltransferase
   Rtotalcoa c + Dihydroxyacetone phosphate => Acyl-dihydroxyacetone phosphate + CoA  (cytosol)
   Genes: Gnpat

2. Dihydroxyacetone phosphate acyltransferase
   Rtotalcoa c + Dihydroxyacetone phosphate => Acyl-dihydroxyacetone phosphate + CoA  (peroxisome)
   Genes: Gnpat

3. Glycerol-3-phosphate acyltransferase
   Rtotalcoa c + Glycerol 3-phosphate => Lysophosphatidic acid (homo sapiens) + CoA  (cytosol)
   Genes: Gpam

4. 1-acylglycerol-3-phosphate O-acyltransferase 1
   Rtotal2coa c + Lysophosphatidic acid (homo sapiens) => CoA + Phosphatidic acid (homo sapiens)  (cytosol)
   Genes: (Agpat2) or (Gpat4) or (Agpat4) or (Agpat3) or (Agpat3) or (Agpat5) or (Agpat1)

5. Phosphatidic acid phosphatase
   H2O + Phosphatidic acid (homo sapiens) => Diacylglycerol (homo sapiens) + Phosphate  (cytosol)
   Genes: (Plpp2) or (Plpp1) or (Plpp3) or (Plpp1)

6. Diacylglycerol acyltransferase
   Rtotal3coa c + Diacylglycerol (homo sapiens) => CoA + Triacylglycerol (homo sapiens)  (cytosol)
   Genes: (Dgat1) or (Dgat2)

7. Lipase
   H2O + Triacylglycerol (homo sapiens) => R total 3 position + Diacylglycerol (homo sapiens) + H+  (cytosol)
   Genes: Lpl

8. Lipase
   Diacylglycerol (homo sapiens) + H2O => Rtotal c + H+ + Monoacylglycerol 2 (homo sapiens)  (cytosol)
   Genes: Lpl

9. Lipase
   H2O + Monoacylglycerol 2 (homo sapiens) => R total 2 position + Glycerol + H+  (cytosol)
   Genes: (Mgll) or (Mgll)

10. Monoacylglycerol acyltransferase
   Rtotalcoa c + Monoacylglycerol 2 (homo sapiens) => CoA + Diacylglycerol (homo sapiens)  (cytosol)
   Genes: (Mogat1) or (Mogat2)

11. Glycerol-3-phosphate acyltransferase
   Rtotalcoa c + Glycerol 3-phosphate => Lysophosphatidic acid (homo sapiens) + CoA  (mitochondrion)
   Genes: Gpam

12. Phospholipase
   H2O + Phosphatidylglycerol (homo sapiens) => 1 acyl phosphoglycerol + R total 2 position + H+  (extracellular space)
   Genes: Pla2g3

13. LPSe
   H2O + Triacylglycerol (homo sapiens) => R total 3 position + Diacylglycerol (homo sapiens) + H+  (extracellular space)
   Genes: (Lipc) or (Lipg) or (Pnliprp1) or (Lipf) or (Pnliprp2) or (Pnlip)

Genes: Agpat2, Gpat4, Agpat4, Agpat3, Agpat5, Agpat1, Dgat1, Dgat2, Gnpat, Gpam, Lpl, Mgll, Pla2g3, Lipc, Lipg, Pnliprp1, Lipf, Pnliprp2, Pnlip, Mogat1, Mogat2, Plpp2, Plpp1, Plpp3

Subsystem: Triacylglycerol Synthesis